Pathway: Flagellar assembly - Streptococcus pneumoniae gamPNI0373 (virulent serotype 1)
KEGG pathway spng02040
Organism: Streptococcus pneumoniae gamPNI0373 (virulent serotype 1) (Prokaryotes > Bacteria > Bacilli > Streptococcus)
The steps and any description are KEGG's general ones. This genome's genes are matched to them by orthology.
Class: Cellular Processes > Cell motility

[Genes]
HMPREF1038_00222: ABC transporter, substrate-binding protein [K02424]
rpoD (HMPREF1038_01107): DNA-directed RNA polymerase sigma subunit RpoD [K03086]
